Path2Models BMID000000142067: Pyrimidine metabolism
Organism: Thermococcus sp. CL1
45 reactions and 40 genes.
The model assigns no subsystems; reactions are grouped by the KEGG pathway of their KEGG reaction, so a group may be only a fragment of its pathway. Arrows are two-way because the pipeline did not curate directions.

1. ATP:UMP phosphotransferase, EC 2.7.4.14, 2.7.4.22, 2.7.4.25, 2.7.4.4
   UDP + ADP <=> ATP + UMP(2-)  (intracellular)
   Genes: pyrH [CL1_1372] or cmk [CL1_0600]

2. UMP:diphosphate phospho-alpha-D-ribosyltransferase, EC 2.4.2.9
   uracil + 5-phosphoribosyl diphosphate <=> diphosphate(3-) + UMP(2-)  (intracellular)
   Genes: upp [CL1_0511]

3. Orotidine-5'-phosphate:diphosphate phospho-alpha-D-ribosyl-transferase, EC 2.4.2.10
   orotate + 5-phosphoribosyl diphosphate <=> diphosphate(3-) + orotidine 5'-phosphate(3-)  (intracellular)
   Genes: pyrE [CL1_1199]

4. orotidine-5'-phosphate carboxy-lyase (UMP-forming), EC 4.1.1.23
   H(+) + orotidine 5'-phosphate(3-) <=> CO(2) + UMP(2-)  (intracellular)
   Genes: pyrF [CL1_1472]

5. Uridine 5'-monophosphate phosphohydrolase, EC 3.1.3.1, 3.1.3.2, 3.1.3.25, 3.1.3.31, 3.1.3.5, 3.1.4.16
   H2O + UMP(2-) <=> uridine + phosphate  (intracellular)
   Genes: surE [CL1_0017]

6. Uridine:phosphate alpha-D-ribosyltransferase, EC 2.4.2.2, 2.4.2.3
   uridine + phosphate <=> uracil + alpha-D-ribose 1-phosphate(2-)  (intracellular)
   Genes: udp [CL1_0571]

7. deoxyuridine:orthophosphate 2-deoxy-D-ribosyltransferase, EC 2.4.2.1, 2.4.2.2, 2.4.2.23, 2.4.2.4
   2'-deoxyuridine + phosphate <=> uracil + 2-deoxy-alpha-D-ribose 1-phosphate(2-)  (intracellular)
   Genes: CL1_RS08415 [CL1_1626]

8. thymidine:phosphate deoxy-alpha-D-ribosyltransferase, EC 2.4.2.2, 2.4.2.4
   thymidine + phosphate <=> thymine + 2-deoxy-alpha-D-ribose 1-phosphate(2-)  (intracellular)
   Genes: CL1_RS08415 [CL1_1626]

9. Uridine triphosphate pyrophosphohydrolase, EC 3.1.3.31, 3.1.4.1, 3.6.1.19, 3.6.1.23, 3.6.1.8, 3.6.1.9
   H(+) + diphosphate(3-) + UMP(2-) <=> UTP (3-) + H2O  (intracellular)
   Genes: CL1_RS05725 [CL1_1106]

10. UTP:RNA uridylyltransferase, EC 2.7.7.48, 2.7.7.52, 2.7.7.6
   diphosphate(3-) + A 3'-phosphopolynucleotide <=> UTP (3-) + A 3'-phosphopolynucleotide  (intracellular)
   Genes: CL1_RS01155 [CL1_0229] or CL1_RS01420 [CL1_0282] or CL1_RS01570 [CL1_0311] or CL1_RS02255 [CL1_0439] or CL1_RS02260 [CL1_0440] or CL1_RS02265 [CL1_0441] or rpoA2 [CL1_0442] or CL1_RS03050 [CL1_0588] or CL1_RS03060 [CL1_0589] or CL1_RS03085 [CL1_0593] or CL1_RS03960 [CL1_0758] or spt4 [CL1_0759] or CL1_RS09625 [CL1_1867]

11. CTP:RNA cytidylyltransferase (DNA-directed), EC 2.7.7.48, 2.7.7.6
   A 3'-phosphopolynucleotide + CTP(3-) <=> diphosphate(3-) + A 3'-phosphopolynucleotide  (intracellular)
   Genes: CL1_RS01155 [CL1_0229] or CL1_RS01420 [CL1_0282] or CL1_RS01570 [CL1_0311] or CL1_RS02255 [CL1_0439] or CL1_RS02260 [CL1_0440] or CL1_RS02265 [CL1_0441] or rpoA2 [CL1_0442] or CL1_RS03050 [CL1_0588] or CL1_RS03060 [CL1_0589] or CL1_RS03085 [CL1_0593] or CL1_RS03960 [CL1_0758] or spt4 [CL1_0759] or CL1_RS09625 [CL1_1867]

12. Deoxycytidine triphosphate:DNA deoxynucleotidyltransferase (DNA-directed), EC 2.7.7.7
   diphosphate(3-) + DNA <=> dCTP(3-) + DNA  (intracellular)
   Genes: pol [CL1_0698] or priL [CL1_0903] or CL1_RS05480 [CL1_1059] or CL1_RS05485 [CL1_1060]

13. 2'-Deoxyuridine 5'-triphosphate:oxydized-thioredoxin 2'-oxidoreductase, EC 1.17.4.2
   thioredoxin + CTP(3-) <=> thioredoxin disulfide + H2O + dCTP(3-)  (intracellular)
   Genes: CL1_RS04260 [CL1_0818]

14. ATP:dCDP phosphotransferase, EC 2.7.4.6
   H(+) + ATP + dCDP <=> dCTP(3-) + ADP  (intracellular)
   Genes: ndk [CL1_1744]

15. dCTP aminohydrolase, EC 3.5.4.13, 3.5.4.14
   H(+) + H2O + dCTP(3-) <=> NH4(+) + dUTP(3-)  (intracellular)
   Genes: dcd [CL1_0405]

16. 2'-Deoxyuridine 5'-triphosphate:oxydized-thioredoxin 2'-oxidoreductase, EC 1.17.4.2
   thioredoxin disulfide + H2O + dUTP(3-) <=> UTP (3-) + thioredoxin  (intracellular)
   Genes: CL1_RS04260 [CL1_0818]

17. 2'-Deoxyuridine 5'-diphosphate:oxidized-thioredoxin 2'-oxidoreductase, EC 1.17.4.1
   thioredoxin + UDP <=> thioredoxin disulfide + H2O + dUDP  (intracellular)
   Genes: CL1_RS04490 [CL1_0862]

18. ATP:dUDP phosphotransferase, EC 2.7.4.6
   H(+) + ATP + dUDP <=> dUTP(3-) + ADP  (intracellular)
   Genes: ndk [CL1_1744]

19. dUTP nucleotidohydrolase, EC 3.6.1.19, 3.6.1.23
   H2O + dUTP(3-) <=> H(+) + diphosphate(3-) + dUMP  (intracellular)
   Genes: CL1_RS05725 [CL1_1106]

20. 5,10-methylenetetrahydrofolate,NADPH:dUMP C-methyltransferase, EC 2.1.1.148
   H(+) + (6R)-5,10-methylenetetrahydrofolate + dUMP + NADPH <=> dTMP + NADP(+) + (6S)-5,6,7,8-tetrahydrofolate  (intracellular)
   Genes: thyX [CL1_0251]

21. ATP:dTMP phosphotransferase, EC 2.7.4.12, 2.7.4.9
   dTDP + ADP <=> dTMP + ATP  (intracellular)
   Genes: tmk [CL1_0416]

22. Thymidylate 5'-phosphohydrolase, EC 3.1.3.35, 3.1.3.5
   H2O + dTMP <=> thymidine + phosphate  (intracellular)
   Genes: surE [CL1_0017]

23. ATP:thymidine 5'-phosphotransferase, EC 2.7.1.21
   H(+) + dTMP + ADP <=> ATP + thymidine  (intracellular)
   Genes: CL1_RS07725 [CL1_1488]

24. NADPH:oxidized-thioredoxin oxidoreductase, EC 1.6.4.5, 1.8.1.9
   H(+) + thioredoxin disulfide + NADPH <=> thioredoxin + NADP(+)  (intracellular)
   Genes: trxB [CL1_1123]

25. 2'-Deoxycytidine diphosphate:oxidized-thioredoxin 2'-oxidoreductase, EC 1.17.4.1
   thioredoxin + CDP <=> thioredoxin disulfide + H2O + dCDP  (intracellular)
   Genes: CL1_RS04490 [CL1_0862]

26. ATP:dCMP phosphotransferase, EC 2.7.4.14, 2.7.4.25, 2.7.4.-
   dCDP + ADP <=> dCMP(2-) + ATP  (intracellular)
   Genes: cmk [CL1_0600]

27. 2'-Deoxycytidine 5'-monophosphate phosphohydrolase, EC 3.1.3.-, 3.1.3.5
   H2O + dCMP(2-) <=> 2'-deoxycytidine + phosphate  (intracellular)
   Genes: surE [CL1_0017]

28. dCMP aminohydrolase, EC 3.5.4.12, 3.5.4.14
   H(+) + H2O + dCMP(2-) <=> NH4(+) + dUMP  (intracellular)
   Genes: CL1_RS06965 [CL1_1344]

29. ATP:dUMP phosphotransferase, EC 2.7.4.14, 2.7.4.22, 2.7.4.25, 2.7.4.4, 2.7.4.9, 2.7.4.-
   dUDP + ADP <=> dUMP + ATP  (intracellular)
   Genes: tmk [CL1_0416]

30. ATP:deoxyuridine 5'-phosphotransferase, EC 2.7.1.21, 2.7.1.76
   H(+) + dUMP + ADP <=> ATP + 2'-deoxyuridine  (intracellular)
   Genes: CL1_RS07725 [CL1_1488]

31. CTP aminohydrolase, EC 3.5.4.13
   H(+) + H2O + CTP(3-) <=> UTP (3-) + NH4(+)  (intracellular)
   Genes: dcd [CL1_0405]

32. UTP:ammonia ligase (ADP-forming), EC 6.3.4.2
   2 H(+) + CTP(3-) + ADP + phosphate <=> UTP (3-) + NH4(+) + ATP  (intracellular)
   Genes: pyrG [CL1_0349]

33. ATP:UDP phosphotransferase, EC 2.7.4.6
   H(+) + UDP + ATP <=> UTP (3-) + ADP  (intracellular)
   Genes: ndk [CL1_1744]

34. UTP:L-glutamine amido-ligase (ADP-forming), EC 6.3.4.2
   2 H(+) + CTP(3-) + ADP + L-glutamate + phosphate <=> UTP (3-) + H2O + ATP + L-glutamine zwitterion  (intracellular)
   Genes: pyrG [CL1_0349]

35. dCDP nucleotidohydrolase, EC 3.6.1.12, 3.6.1.15, 3.6.1.19, 3.6.1.6, 3.6.1.9
   H2O + dCDP <=> H(+) + dCMP(2-) + phosphate  (intracellular)
   Genes: cmk [CL1_0600]

36. deoxythymidine triphosphate:DNA deoxynucleotidyltransferase (DNA-directed), EC 2.7.7.7
   diphosphate(3-) + DNA <=> dTTP(3-) + DNA  (intracellular)
   Genes: pol [CL1_0698] or priL [CL1_0903] or CL1_RS05480 [CL1_1059] or CL1_RS05485 [CL1_1060]

37. ATP:dTDP phosphotransferase, EC 2.7.4.6
   H(+) + dTDP + ATP <=> dTTP(3-) + ADP  (intracellular)
   Genes: ndk [CL1_1744]

38. (S)-dihydroorotate:fumarate oxidoreductase, EC 1.3.98.1
   orotate + succinate(2-) <=> (S)-dihydroorotate + fumarate(2-)  (intracellular)
   Genes: CL1_RS07090 [CL1_1365]

39. (S)-dihydroorotate amidohydrolase, EC 3.5.2.3
   H2O + (S)-dihydroorotate <=> H(+) + N-carbamoyl-L-aspartate(2-)  (intracellular)
   Genes: CL1_RS04770 [CL1_0918]

40. carbamoyl-phosphate:L-aspartate carbamoyltransferase, EC 2.1.3.2
   H(+) + N-carbamoyl-L-aspartate(2-) + phosphate <=> carbamoyl phosphate(2-) + L-aspartate(1-)  (intracellular)
   Genes: pyrI [CL1_1293] or pyrB [CL1_1294]

41. (S)-dihydroorotate:quinone oxidoreductase, EC 1.3.5.2
   orotate + a quinol <=> a quinone + (S)-dihydroorotate  (intracellular)
   Genes: CL1_RS07090 [CL1_1365]

42. (S)-dihydroorotate:NAD+ oxidoreductase, EC 1.3.1.14, 1.3.3.2, 1.3.99.11
   H(+) + NADH(2-) + orotate <=> (S)-dihydroorotate + NAD(+)  (intracellular)
   Genes: CL1_RS07090 [CL1_1365]

43. ATP:CDP phosphotransferase, EC 2.7.4.3, 2.7.4.6
   H(+) + CDP + ATP <=> CTP(3-) + ADP  (intracellular)
   Genes: ndk [CL1_1744]

44. ATP:CMP phosphotransferase, EC 2.7.4.14, 2.7.4.25, 2.7.4.3
   CDP + ADP <=> ATP + CMP  (intracellular)
   Genes: cmk [CL1_0600]

45. Cytidine-5'-monophosphate phosphohydrolase, EC 3.1.3.1, 3.1.3.2, 3.1.3.5
   H2O + CMP <=> cytidine + phosphate  (intracellular)
   Genes: surE [CL1_0017]

Genes: CL1_RS04490, pyrH, cmk, thyX, pyrI, pyrB, CL1_RS04770, CL1_RS07090, pyrE, CL1_RS01155, CL1_RS01420, CL1_RS01570, CL1_RS02255, CL1_RS02260, CL1_RS02265, rpoA2, CL1_RS03050, CL1_RS03060, CL1_RS03085, CL1_RS03960, spt4, CL1_RS09625, ndk, dcd, pyrG, upp, surE, udp, trxB, CL1_RS04260, pol, priL, CL1_RS05480, CL1_RS05485, CL1_RS06965, tmk, CL1_RS07725, CL1_RS08415, pyrF, CL1_RS05725